One subsystem of . (ModelSEED/MicrobiomeNotebooks), a genome-scale metabolic model of [Clostridium] scindens ATCC 35704: 9 reactions and 8 genes.
The model file names no subsystems; reactions are grouped by the subsystem or pathway that their identifiers have in BiGG, VMH, KEGG or MetaCyc, so a group may be only a fragment of its pathway.

1. ATP:4-amino-5-hydroxymethyl-2-methylpyrimidine 5-phosphotransferase, EC 2.7.1.49
   ATP + Toxopyrimidine => ADP + H+ + 4-Amino-5-phosphomethyl-2-methylpyrimidine  (cytosol)
   Genes: AHPNMI_04755

2. ATP:4-amino-2-methyl-5-phosphomethylpyrimidine phosphotransferase, EC 2.7.4.7
   ATP + H+ + 4-Amino-5-phosphomethyl-2-methylpyrimidine => ADP + 4-Amino-2-methyl-5-diphosphomethylpyrimidine  (cytosol)
   Genes: AHPNMI_04755

3. 2-methyl-4-amino-5-hydroxymethylpyrimidine-diphosphate:4-methyl-5-(2-phosphoethyl)-thiazole 2-methyl-4-aminopyridine-5-methenyltransferase, EC 2.5.1.3
   4-Methyl-5--2-phosphoethyl-thiazole + 4-Amino-2-methyl-5-diphosphomethylpyrimidine => PPi + Thiamine phosphate  (cytosol)
   Genes: AHPNMI_04745

4. thiamine-phosphate diphosphorylase, EC 2.5.1.3
   2 H+ + 4-Amino-2-methyl-5-diphosphomethylpyrimidine + 2-(2-Carboxy-4-methylthiazol-5-yl)ethyl phosphate => CO2 + PPi + Thiamine phosphate  (cytosol)
   Genes: AHPNMI_04745

5. ATP:thiamine diphosphotransferase, EC 2.7.6.2
   ATP + Thiamin => AMP + TPP + H+  (cytosol)
   Genes: AHPNMI_03330 or AHPNMI_03330

6. 1-Deoxy-D-xylulose-5-phosphate pyruvate-lyase (carboxylating), EC 2.2.1.7
   Pyruvate + H+ + Glyceraldehyde3-phosphate => CO2 + 1-deoxy-D-xylulose5-phosphate  (cytosol)
   Genes: AHPNMI_09490 or AHPNMI_16695

7. ATP:4-methyl-5-(2-hydroxyethyl)-thiazole 2-phosphotransferase, EC 2.7.1.50
   ATP + 4-Methyl-5--2-hydroxyethyl-thiazole => ADP + H+ + 4-Methyl-5--2-phosphoethyl-thiazole  (cytosol)
   Genes: AHPNMI_04740

8. 2-(2-carboxy-4-methylthiazol-5-yl)ethyl phosphate isomerase, EC 5.3.99.10
   (2R,5Z)-4-methyl-5-[2-(phosphonatooxy)ethylidene]-2,5-dihydro-1,3-thiazole-2-carboxylate => 2-(2-Carboxy-4-methylthiazol-5-yl)ethyl phosphate  (cytosol)
   Genes: AHPNMI_07505

9. thiC (gene name), EC 4.1.99.17
   S-Adenosyl-L-methionine + AIR => Formate + L-Methionine + H+ + CO + 4-Amino-5-phosphomethyl-2-methylpyrimidine + 5'-Deoxyadenosine  (cytosol)
   Genes: AHPNMI_03590

Subsystem: Thiamine metabolism